Path2Models BMID000000142716: Lysine biosynthesis
Organism: Helicobacter pylori Puno120
13 reactions and 11 genes.
The model assigns no subsystems; reactions are grouped by the KEGG pathway of their KEGG reaction, so a group may be only a fragment of its pathway. Arrows are two-way because the pipeline did not curate directions.

1. ATP:L-aspartate 4-phosphotransferase, EC 2.7.2.4
   ATP + L-aspartate(1-) <=> 4-phosphonato-L-aspartic acid(2-) + ADP  (intracellular)
   Genes: HPPN120_06015

2. L-Aspartate-4-semialdehyde:NADP+ oxidoreductase (phosphorylating), EC 1.2.1.11
   H(+) + 4-phosphonato-L-aspartic acid(2-) + NADPH <=> L-aspartate 4-semialdehyde + NADP(+) + phosphate  (intracellular)
   Genes: HPPN120_05815

3. L-Homoserine:NAD+ oxidoreductase, EC 1.1.1.3
   H(+) + NADH(2-) + L-aspartate 4-semialdehyde <=> L-homoserine zwitterion + NAD(+)  (intracellular)
   Genes: HPPN120_04060

4. L-homoserine:NADP+ oxidoreductase, EC 1.1.1.3
   H(+) + L-aspartate 4-semialdehyde + NADPH <=> L-homoserine zwitterion + NADP(+)  (intracellular)
   Genes: HPPN120_04060

5. 2,3,4,5-Tetrahydrodipicolinate:NADP+ oxidoreductase, EC 1.3.1.26
   H(+) + NADPH + (S)-2,3-dihydrodipicolinate <=> (S)-2,3,4,5-tetrahydrodipicolinate(2-) + NADP(+)  (intracellular)
   Genes: HPPN120_02465

6. 2,3,4,5-Tetrahydrodipicolinate:NAD+ oxidoreductase, EC 1.3.1.26
   H(+) + NADH(2-) + (S)-2,3-dihydrodipicolinate <=> (S)-2,3,4,5-tetrahydrodipicolinate(2-) + NAD(+)  (intracellular)
   Genes: HPPN120_02465

7. Succinyl-CoA:2,3,4,5-tetrahydropyridine-2,6-dicarboxylate N-succinyltransferase, EC 2.3.1.117
   H2O + (S)-2,3,4,5-tetrahydrodipicolinate(2-) + succinyl-CoA(5-) <=> CoA + L-2-succinylamino-6-oxoheptanedioate(3-)  (intracellular)
   Genes: HPPN120_03100

8. L-aspartate-4-semialdehyde hydro-lyase [adding pyruvate and cyclizing; (2S,4S)-4-hydroxy-2,3,4,5-tetrahydrodipicolinate-forming], EC 4.3.3.-, 4.3.3.7
   pyruvate + L-aspartate 4-semialdehyde <=> H(+) + H2O + (4S)-4-hydroxy-2,3,4,5-tetrahydro-(2S)-dipicolinate  (intracellular)
   Genes: HPPN120_02205

9. UDP-N-acetylmuramoyl-L-alanyl-D-glutamyl-meso-2,6-diaminoheptanedioate:D-alanyl-D-alanine ligase(ADP-forming), EC 6.3.2.10, 6.3.2.15
   H(+) + UDP-N-acetylmuramoyl-L-alanyl-D-glutamyl-6-carboxy-L-lysyl-D-alanyl-D-alanine + ADP + phosphate <=> UDP-N-acetylmuramoyl-L-alanyl-D-gamma-glutamyl-meso-2,6-diaminoheptanedioate(4-) + ATP + D-alanyl-D-alanine  (intracellular)
   Genes: HPPN120_03650

10. UDP-N-acetylmuramoyl-L-alanyl-D-glutamate:(L)-meso-2,6-diaminoheptanedioate gamma-ligase (ADP-forming), EC 6.3.2.13
   H(+) + UDP-N-acetylmuramoyl-L-alanyl-D-gamma-glutamyl-meso-2,6-diaminoheptanedioate(4-) + ADP + phosphate <=> ATP + meso-2,6-diaminopimelic acid dizwitterion + UDP-N-acetylmuramoyl-L-alanyl-D-glutamate(4-)  (intracellular)
   Genes: HPPN120_07320

11. LL-2,6-Diaminoheptanedioate 2-epimerase, EC 5.1.1.7
   (2S,6S)-2,6-diaminopimelic acid dizwitterion <=> meso-2,6-diaminopimelic acid dizwitterion  (intracellular)
   Genes: HPPN120_02785

12. meso-2,6-diaminoheptanedioate carboxy-lyase (L-lysine-forming), EC 4.1.1.20
   H(+) + meso-2,6-diaminopimelic acid dizwitterion <=> CO(2) + L-lysinium(1+)  (intracellular)
   Genes: HPPN120_01475

13. N-Succinyl-LL-2,6-diaminoheptanedioate amidohydrolase, EC 3.5.1.18
   succinate(2-) + (2S,6S)-2,6-diaminopimelic acid dizwitterion <=> N-(3-carboxylatopropionyl)-LL-2,6-diaminopimelate(2-) + H2O  (intracellular)
   Genes: HPPN120_01080